One subsystem of CFT073 (PaulineGHG/aucomana), a genome-scale metabolic model of an organism or community that the file does not name: 3 reactions and 4 genes.

1. Glucose-6-phosphate 1-dehydrogenase
   D-glucopyranose 6-phosphate + NADP+ -> 6-phospho D-glucono-1,5-lactone + NADPH + H+  (cytosol)
   Genes: c2265

2. 6-Phospho-D-glucono-1,5-lactone lactonohydrolase
   6-phospho D-glucono-1,5-lactone + H2O -> H+ + D-gluconate 6-phosphate  (cytosol)
   Genes: (c4640) or (c0844)

3. 6-phosphogluconate dehydrogenase, decarboxylating
   D-gluconate 6-phosphate + NADP+ -> D-ribulose 5-phosphate + CO2 + NADPH  (cytosol)
   Genes: c2556

Subsystem: pentose phosphate pathway (oxidative branch) I